# Cardiolipin Biosynthesis CL(18:2(9Z,12Z)/18:4(6Z,9Z,12Z,15Z)/20:5(5Z,8Z,11Z,14Z,17Z)/14:0) (SMP0243872)

Organism: Homo sapiens
Category: Metabolite Pathway / Metabolic

## Summary
Cardiolipin (CL) is an important component of the inner mitochondrial membrane where it constitutes about 20% of the total lipid composition. It is essential for the optimal function of numerous enzymes that are involved in mitochondrial energy metabolism (Wikipedia). Cardiolipin biosynthesis occurs mainly in the mitochondria, but there also exists an alternative synthesis route for CDP-diacylglycerol that takes place in the endoplasmic reticulum. This second route may supplement this pathway. All membrane-localized enzymes are coloured dark green in the image. First, dihydroxyacetone phosphate (or glycerone phosphate) from glycolysis is used by the cytosolic enzyme glycerol-3-phosphate dehydrogenase [NAD(+)] to synthesize sn-glycerol 3-phosphate. Second, the mitochondrial outer membrane enzyme glycerol-3-phosphate acyltransferase esterifies an acyl-group to the sn-1 position of sn-glycerol 3-phosphate to form 1-acyl-sn-glycerol 3-phosphate (lysophosphatidic acid or LPA). Third, the enzyme 1-acyl-sn-glycerol-3-phosphate acyltransferase converts LPA into phosphatidic acid (PA or 1,2-diacyl-sn-glycerol 3-phosphate) by esterifying an acyl-group to the sn-2 position of the glycerol backbone. PA is then transferred to the inner mitochondrial membrane to continue cardiolipin synthesis. Fourth, magnesium-dependent phosphatidate cytidylyltransferase catalyzes the conversion of PA into CDP-diacylglycerol. Fifth, CDP-diacylglycerol--glycerol-3-phosphate 3-phosphatidyltransferase synthesizes phosphatidylglycerophosphate (PGP). Sixth, phosphatidylglycerophosphatase and protein-tyrosine phosphatase dephosphorylates PGP to form phosphatidylglycerol (PG). Last, cardiolipin synthase catalyzes the synthesis of cardiolipin by transferring a phosphatidyl group from a second CDP-diacylglycerol to PG. It requires a divalent metal cation cofactor.

## Proteins
Glycerol-3-phosphate dehydrogenase [NAD(+)], cytoplasmic (GPD1, P21695); 1-Acyl-sn-glycerol-3-phosphate acyltransferase epsilon (AGPAT5, Q9NUQ2); Phosphatidate cytidylyltransferase 2 (CDS2, O95674); CDP-diacylglycerol--glycerol-3-phosphate 3-phosphatidyltransferase, mitochondrial (PGS1, Q32NB8); Phosphatidylglycerophosphatase and protein-tyrosine phosphatase 1 (PTPMT1, Q8WUK0); Cardiolipin synthase (CRLS1, Q9UJA2); Glycerol-3-phosphate acyltransferase

## Genes in the diagram
GPAM

## Metabolites
Coenzyme A; Cytidine monophosphate; Cytidine triphosphate; Dihydroxyacetone phosphate; Glycerol 3-phosphate; Hydrogen Ion; Linoleoyl-CoA; LysoPA(18:2(9Z,12Z)/0:0); NAD; NADH; PA(18:2(9Z,12Z)/18:4(6Z,9Z,12Z,15Z)); PG(16:0/16:0); Phosphate; Pyrophosphate; Stearidonoyl-CoA; Water

## Reactions among these elements
1. Dihydroxyacetone phosphate + NADH => Glycerol 3-phosphate + NAD; catalyst: Glycerol-3-phosphate dehydrogenase [NAD(+)], cytoplasmic (GPD1)
2. Linoleoyl-CoA + Glycerol 3-phosphate => Coenzyme A + LysoPA(18:2(9Z,12Z)/0:0); catalyst: Glycerol-3-phosphate acyltransferase (GPAM), glycerol-3-phosphate acyltransferase
3. LysoPA(18:2(9Z,12Z)/0:0) + Stearidonoyl-CoA => Coenzyme A + PA(18:2(9Z,12Z)/18:4(6Z,9Z,12Z,15Z)); catalyst: 1-Acyl-sn-glycerol-3-phosphate acyltransferase epsilon

## References
PMID 16678169, PMID 21173190, PMID 22409430, PMID 16460752, PMID 24549054, PMID 7772607, PMID 14702039, PMID 17974005